KBase model GCF_000706685.1: Cofactor and Prosthetic Group Biosynthesis
Organism: Staphylococcus xylosus
3 reactions and 7 genes.
The model file names no subsystems; reactions are grouped by the subsystem or pathway that their identifiers have in BiGG, VMH, KEGG or MetaCyc, so a group may be only a fragment of its pathway.

- S-Adenosyl-L-methionine + S + Dethiobiotin -> L-Methionine + H+ + BIOT + 5'-Deoxyadenosine in the cytosol. Biotin synthase (EC 2.8.1.6), encoded by BE24_RS12470.
- S-Adenosyl-L-methionine + 2-Demethylmenaquinone 8 -> S-Adenosyl-homocysteine + H+ + Menaquinone 8 in the cytosol. S-adenosylmethione:2-demethylmenaquinone methyltransferase, encoded by BE24_RS10630 and BE24_RS12375.
- ATP + L-Tyrosine + L-Cysteine + 1-deoxy-D-xylulose5-phosphate -> H2O + CO2 + PPi + AMP + L-Alanine + 2 H+ + 4-Methyl-5--2-phosphoethyl-thiazole + 4-Hydroxy-benzylalcohol in the cytosol. thiazole phosphate synthesis, encoded by BE24_RS10970 and BE24_RS10975 and BE24_RS05535 and BE24_RS10965.

Genes: BE24_RS12470, BE24_RS10630, BE24_RS12375, BE24_RS10970, BE24_RS10975, BE24_RS05535, BE24_RS10965